Pathway: Biosynthesis of secondary metabolites - Mycobacterium tuberculosis variant bovis BCG Mexico (part 3 of 3)
KEGG pathway mbm01110
Organism: Mycobacterium tuberculosis variant bovis BCG Mexico (Prokaryotes > Bacteria > Actinomycetota > Mycobacterium)
The steps and any description are KEGG's general ones. This genome's genes are matched to them by orthology.

Further reactions
  sn-Glycerol 3-phosphate <=> 1-Acyl-sn-glycerol 3-phosphate. sn-Glycerol 3-phosphate + Acyl-CoA <=> 1-Acyl-sn-glycerol 3-phosphate + CoA (R00851, EC 2.3.1.15). Catalysed by glycerol-3-phosphate O-acyltransferase: plsB1 (BCGMEX_1575), plsB2 (BCGMEX_2491c).
  D-Ribulose 5-phosphate <=> D-Xylulose 5-phosphate (R01529, EC 5.1.3.1). Catalysed by ribulose-phosphate 3-epimerase: rpe (BCGMEX_1441).
  2-Polyprenyl-6-methoxy-1,4-benzoquinone <=> 2-Polyprenyl-3-methyl-6-methoxy-1,4-benzoquinone. 2-Polyprenyl-6-methoxy-1,4-benzoquinone + S-Adenosyl-L-methionine <=> 2-Polyprenyl-3-methyl-6-methoxy-1,4-benzoquinone + S-Adenosyl-L-homocysteine (R08774). Catalysed by demethylmenaquinone methyltransferase / 2-methoxy-6-polyprenyl-1,4-benzoquinol methylase: ubiE.
  D-Fructose 6-phosphate <=> D-Fructose 1,6-bisphosphate. ATP + D-Fructose 6-phosphate <=> ADP + D-Fructose 1,6-bisphosphate (R00756, EC 2.7.1.11). Catalysed by 6-phosphofructokinase 2: pfkB (BCGMEX_2032c); ATP-dependent phosphofructokinase / diphosphate-dependent phosphofructokinase: pfkA (BCGMEX_3028c).
  D-Fructose 1,6-bisphosphate <=> Glycerone phosphate + D-Glyceraldehyde 3-phosphate (R01068, EC 4.1.2.13). Catalysed by fructose-bisphosphate aldolase, class II: fba (BCGMEX_0371c).
  D-Glyceraldehyde 3-phosphate <=> Glycerone phosphate (R01015, EC 5.3.1.1). Catalysed by triosephosphate isomerase (TIM): tpiA (BCGMEX_1471).
  D-Glyceraldehyde 3-phosphate <=> 3-Phospho-D-glyceroyl phosphate. D-Glyceraldehyde 3-phosphate + Orthophosphate + NAD+ <=> 3-Phospho-D-glyceroyl phosphate + NADH + H+ (R01061, EC 1.2.1.12). Catalysed by glyceraldehyde 3-phosphate dehydrogenase (phosphorylating): gap (BCGMEX_1469).
  D-Glyceraldehyde 3-phosphate + D-Fructose 6-phosphate <=> D-Erythrose 4-phosphate + D-Xylulose 5-phosphate. D-Fructose 6-phosphate + D-Glyceraldehyde 3-phosphate <=> D-Erythrose 4-phosphate + D-Xylulose 5-phosphate (R01067, EC 2.2.1.1). Catalysed by transketolase: tkt (BCGMEX_1482c).
  D-Glyceraldehyde 3-phosphate + Sedoheptulose 7-phosphate <=> D-Xylulose 5-phosphate + D-Ribose 5-phosphate. Sedoheptulose 7-phosphate + D-Glyceraldehyde 3-phosphate <=> D-Ribose 5-phosphate + D-Xylulose 5-phosphate (R01641, EC 2.2.1.1). Catalysed by transketolase: tkt.
  D-Ribose 5-phosphate <=> 5-Phospho-alpha-D-ribose 1-diphosphate. ATP + D-Ribose 5-phosphate <=> AMP + 5-Phospho-alpha-D-ribose 1-diphosphate (R01049, EC 2.7.6.1). Catalysed by ribose-phosphate pyrophosphokinase: prsA (BCGMEX_1046c).
  D-Ribose 5-phosphate <=> D-Ribulose 5-phosphate (R01056, EC 5.3.1.6). Catalysed by ribose 5-phosphate isomerase B: rpiB (BCGMEX_2475c).
  D-Glyceraldehyde 3-phosphate + Sedoheptulose 7-phosphate <=> D-Erythrose 4-phosphate + D-Fructose 6-phosphate. Sedoheptulose 7-phosphate + D-Glyceraldehyde 3-phosphate <=> D-Erythrose 4-phosphate + D-Fructose 6-phosphate (R08575, EC 2.2.1.2). Catalysed by transaldolase: tal (BCGMEX_1481c).
  D-Fructose 6-phosphate <=> D-Fructose 1,6-bisphosphate. D-Fructose 1,6-bisphosphate + H2O <=> D-Fructose 6-phosphate + Orthophosphate (R00762, EC 3.1.3.11). Catalysed by fructose-1,6-bisphosphatase II: glpX (BCGMEX_1131c); fructose-bisphosphatase: gpm2_1 (BCGMEX_3239).
  D-Fructose 6-phosphate <=> D-Fructose 1,6-bisphosphate. Diphosphate + D-Fructose 6-phosphate <=> Orthophosphate + D-Fructose 1,6-bisphosphate (R00764, EC 2.7.1.90). Catalysed by ATP-dependent phosphofructokinase / diphosphate-dependent phosphofructokinase: pfkA.
  2-Oxoadipate <=> Glutaryl-CoA. 2-Oxoadipate + CoA + NAD+ <=> Glutaryl-CoA + CO2 + NADH + H+ (R01933, EC 1.2.1.-). Catalysed by dihydrolipoyl dehydrogenase: lpd.
  Glutaryl-CoA <=> Crotonoyl-CoA. Glutaryl-CoA + Electron-transferring flavoprotein <=> Crotonoyl-CoA + Reduced electron-transferring flavoprotein + CO2 (R02488, EC 1.3.8.6). Catalysed by glutaryl-CoA dehydrogenase: fadE7 (BCGMEX_0408c).
  Cephalosporin C <=> (7R)-7-(5-Carboxy-5-oxopentanoyl)aminocephalosporinate. Cephalosporin C + H2O + Oxygen <=> (7R)-7-(5-Carboxy-5-oxopentanoyl)aminocephalosporinate + Ammonia + Hydrogen peroxide (R07400, EC 1.4.3.3). Catalysed by D-amino-acid oxidase: aao (BCGMEX_1925c).
  Indole <=> L-Tryptophan. L-Serine + Indole <=> L-Tryptophan + H2O (R00674, EC 4.2.1.20). Catalysed by tryptophan synthase alpha chain: trpA; tryptophan synthase beta chain: trpB.
  L-Arginine <=> L-Citrulline. L-Arginine + H2O <=> L-Citrulline + Ammonia (R00552, EC 3.5.3.6). Catalysed by arginine deiminase: arcA (BCGMEX_1030).
  Propanoyl-CoA <=> (S)-Methylmalonyl-CoA. ATP + Propanoyl-CoA + HCO3- <=> ADP + Orthophosphate + (S)-Methylmalonyl-CoA (R01859, EC 6.4.1.3). Catalysed by acetyl-CoA/propionyl-CoA/long-chain acyl-CoA carboxylase, biotin carboxylase, biotin carboxyl carrier protein: accA3; acetyl-CoA/propionyl-CoA carboxylase carboxyl transferase subunit: accD6; propionyl-CoA/long-chain acyl-CoA carboxylase carboxyl transferase subunit: accD5 (BCGMEX_3307); acyl-CoA carboxylase epsilon subunit: BCGMEX_3308.
  Prephenate <=> 3-(4-Hydroxyphenyl)pyruvate. Prephenate + NAD+ <=> 3-(4-Hydroxyphenyl)pyruvate + CO2 + NADH + H+ (R01728, EC 1.3.1.12). Catalysed by prephenate dehydrogenase: tyrA (BCGMEX_3814).
  Isocitrate <=> Oxalosuccinate. Isocitrate + NADP+ <=> Oxalosuccinate + NADPH + H+ (R01899, EC 1.1.1.42). Catalysed by isocitrate dehydrogenase: icd2 (BCGMEX_0068c), icd1 (BCGMEX_3407c).
  Oxalosuccinate <=> 2-Oxoglutarate. Oxalosuccinate <=> 2-Oxoglutarate + CO2 (R00268, EC 1.1.1.42). Catalysed by isocitrate dehydrogenase: icd2, icd1.
  (S)-Malate <=> Oxaloacetate. (S)-Malate + Quinone <=> Oxaloacetate + Hydroquinone (R00361, EC 1.1.5.4). Catalysed by malate dehydrogenase (quinone): mqo (BCGMEX_2866c).
  (S)-Malate <=> Fumarate. (S)-Malate <=> Fumarate + H2O (R01082, EC 4.2.1.2). Catalysed by fumarate hydratase, class II: fumC (BCGMEX_1130c).
  D-Glucose 1-phosphate <=> alpha-D-Glucose 6-phosphate (R00959, EC 5.4.2.2). Catalysed by phosphoglucomutase: pgmA (BCGMEX_3090c).
  alpha-D-Glucose 6-phosphate <=> beta-D-Glucose 6-phosphate (R02739, EC 5.3.1.9). Catalysed by glucose-6-phosphate isomerase: pgi (BCGMEX_0971c).
  beta-D-Glucose 6-phosphate <=> D-Glucono-1,5-lactone 6-phosphate. beta-D-Glucose 6-phosphate + NADP+ <=> D-Glucono-1,5-lactone 6-phosphate + NADPH + H+ (R02736, EC 1.1.1.363, 1.1.1.49). Catalysed by glucose-6-phosphate 1-dehydrogenase: zwf1 (BCGMEX_1154), zwf2 (BCGMEX_1480c).
  D-Glucono-1,5-lactone 6-phosphate <=> 6-Phospho-D-gluconate. D-Glucono-1,5-lactone 6-phosphate + H2O <=> 6-Phospho-D-gluconate (R02035, EC 3.1.1.31). Catalysed by 6-phosphogluconolactonase: devB (BCGMEX_1478c).
  6-Phospho-D-gluconate <=> D-Ribulose 5-phosphate. 6-Phospho-D-gluconate + NADP+ <=> D-Ribulose 5-phosphate + CO2 + NADPH + H+ (R01528, EC 1.1.1.44). Catalysed by 6-phosphogluconate dehydrogenase: gnd2 (BCGMEX_1155), gnd1 (BCGMEX_1861c).
  6-Phospho-D-gluconate <=> D-Ribulose 5-phosphate. 6-Phospho-D-gluconate + NAD+ <=> D-Ribulose 5-phosphate + CO2 + NADH + H+ (R10221, EC 1.1.1.343). Catalysed by 6-phosphogluconate dehydrogenase: gnd2, gnd1.
  beta-D-Glucose 6-phosphate <=> D-Glucono-1,5-lactone 6-phosphate. beta-D-Glucose 6-phosphate + NAD+ <=> D-Glucono-1,5-lactone 6-phosphate + NADH + H+ (R10907, EC 1.1.1.363). Catalysed by glucose-6-phosphate 1-dehydrogenase: zwf1, zwf2.
  alpha-D-Glucose 6-phosphate <=> beta-D-Fructose 6-phosphate (R02740, EC 5.3.1.9). Catalysed by glucose-6-phosphate isomerase: pgi.
  alpha-D-Glucose 6-phosphate <=> D-Fructose 6-phosphate (R13199, EC 5.3.1.9). Catalysed by glucose-6-phosphate isomerase: pgi.
  D-Glucose 1-phosphate <=> D-Glucose 6-phosphate (R08639, EC 5.4.2.2). Catalysed by phosphoglucomutase: pgmA.
  D-Glucose 6-phosphate <=> D-Glucose. ATP + D-Glucose <=> ADP + D-Glucose 6-phosphate (R00299, EC 2.7.1.2). Catalysed by glucokinase: BCGMEX_0670.
  D-Glucose 6-phosphate <=> D-Fructose 6-phosphate (R00771, EC 5.3.1.9). Catalysed by glucose-6-phosphate isomerase: pgi.
  D-Glucose 6-phosphate <=> 1D-myo-Inositol 3-phosphate (R07324, EC 5.5.1.4). Catalysed by myo-inositol-1-phosphate synthase: BCGMEX_0047c.
  1D-myo-Inositol 3-phosphate <=> myo-Inositol. 1D-myo-Inositol 3-phosphate + H2O <=> myo-Inositol + Orthophosphate (R01187, EC 3.1.3.25). Catalysed by myo-inositol-1(or 4)-monophosphatase: impA (BCGMEX_1614), suhB (BCGMEX_2707c).
  Starch <=> D-Glucose 1-phosphate. Starch + Orthophosphate <=> Amylose + D-Glucose 1-phosphate (R02111, EC 2.4.1.1). Catalysed by glycogen phosphorylase: glgP (BCGMEX_1362); 4-alpha-glucanotransferase: malQ (BCGMEX_1795c).
  Starch <=> Maltose + Dextrin. Starch <=> Dextrin + Maltose (R02112, EC 3.2.1.1). Catalysed by maltose alpha-D-glucosyltransferase / alpha-amylase: treS (BCGMEX_0130).
  Maltodextrin <=> Maltose. Maltodextrin + H2O <=> Maltose (R11262, EC 3.2.1.1). Catalysed by maltose alpha-D-glucosyltransferase / alpha-amylase: treS.
  alpha,alpha-Trehalose <=> D-Glucose. alpha,alpha-Trehalose + H2O <=> 2 D-Glucose (R00010, EC 3.2.1.28). Catalysed by alpha,alpha-trehalase: BCGMEX_2408.
  L-Homoserine <=> O-Succinyl-L-homoserine. Succinyl-CoA + L-Homoserine <=> CoA + O-Succinyl-L-homoserine (R01777, EC 2.3.1.46). Catalysed by homoserine O-acetyltransferase/O-succinyltransferase: metX (BCGMEX_3409).
  O-Succinyl-L-homoserine <=> Succinate + L-Cystathionine. O-Succinyl-L-homoserine + L-Cysteine <=> L-Cystathionine + Succinate (R03260, EC 2.5.1.48). Catalysed by cystathionine gamma-synthase: metB (BCGMEX_1109).
  Succinate <=> Succinyl-CoA. ATP + Succinate + CoA <=> ADP + Orthophosphate + Succinyl-CoA (R00405, EC 6.2.1.5). Catalysed by succinyl-CoA synthetase alpha subunit: sucD (BCGMEX_0977); succinyl-CoA synthetase beta subunit: sucC (BCGMEX_0976).
  Succinate <=> Fumarate. Quinone + Succinate <=> Hydroquinone + Fumarate (R02164, EC 1.3.5.1). Catalysed by succinate dehydrogenase flavoprotein subunit: sdhA (BCGMEX_0255c), sdhA (BCGMEX_3382); succinate dehydrogenase iron-sulfur subunit: BCGMEX_0254c, sdhB (BCGMEX_3383); succinate dehydrogenase cytochrome b subunit: sdhC (BCGMEX_3380); succinate dehydrogenase membrane anchor subunit: sdhD (BCGMEX_3381); succinate dehydrogenase flavoprotein subunit: frdA (BCGMEX_1576); succinate dehydrogenase iron-sulfur subunit: frdBC (BCGMEX_1577); succinate dehydrogenase subunit D: frdD (BCGMEX_1578).
  L-Threonine <=> 2-Oxobutanoate. L-Threonine <=> 2-Oxobutanoate + Ammonia (R00996, EC 4.3.1.19). Catalysed by threonine dehydratase: ilvA.
  beta-Citronellol <=> (R)-(+)-Citronellal. beta-Citronellol + NAD+ <=> (R)-(+)-Citronellal + NADH + H+ (R10125, EC 1.1.1.-). Catalysed by citronellol/citronellal dehydrogenase: BCGMEX_3250, BCGMEX_3343.
  Penicillin <=> Penicilloic acid. Penicillin + H2O <=> Penicilloic acid (R06363, EC 3.5.2.6). Catalysed by beta-lactamase class A: blaC (BCGMEX_2071c).
  Fe-coproporphyrin III <=> Coproporphyrin III. Fe-coproporphyrin III + 2 H+ <=> Coproporphyrin III + Fe2+ (R11329, EC 4.99.1.9). Catalysed by protoporphyrin/coproporphyrin ferrochelatase: hemZ.
  Aminofructose 6-phosphate <=> Iminoerythrose 4-phosphate. Aminofructose 6-phosphate + D-Ribose 5-phosphate <=> Iminoerythrose 4-phosphate + Sedoheptulose 7-phosphate (R06590, EC 2.2.1.1). Catalysed by transketolase: tkt.
  AMP <=> ADP. ATP + AMP <=> 2 ADP (R00127, EC 2.7.4.3). Catalysed by adenylate kinase: adk (BCGMEX_0754).
  IMP <=> 1-(5'-Phosphoribosyl)-5-formamido-4-imidazolecarboxamide. IMP + H2O <=> 1-(5'-Phosphoribosyl)-5-formamido-4-imidazolecarboxamide (R01127, EC 3.5.4.10). Catalysed by phosphoribosylaminoimidazolecarboxamide formyltransferase / IMP cyclohydrolase: purH (BCGMEX_0982).
  IMP <=> Xanthosine 5'-phosphate. IMP + NAD+ + H2O <=> Xanthosine 5'-phosphate + NADH + H+ (R01130, EC 1.1.1.205). Catalysed by IMP dehydrogenase: guaB3 (BCGMEX_3478c), guaB2 (BCGMEX_3479c).
  Xanthosine 5'-phosphate <=> Xanthine. Xanthosine 5'-phosphate + Diphosphate <=> Xanthine + 5-Phospho-alpha-D-ribose 1-diphosphate (R02142, EC 2.4.2.8). Catalysed by hypoxanthine phosphoribosyltransferase: hpt (BCGMEX_3680c).
  Xanthosine <=> Xanthine. Xanthosine + H2O <=> Xanthine + D-Ribose (R02143, EC 3.2.2.1). Catalysed by purine nucleosidase: iunH (BCGMEX_3460).
  Xanthosine <=> Xanthine. Xanthosine + Orthophosphate <=> Xanthine + alpha-D-Ribose 1-phosphate (R02297, EC 2.4.2.1). Catalysed by purine-nucleoside phosphorylase: deoD (BCGMEX_3369).
  L-Asparagine <=> L-Aspartate. L-Asparagine + H2O <=> L-Aspartate + Ammonia (R00485, EC 3.5.1.1). Catalysed by L-asparaginase: ansA (BCGMEX_1562c).
  Sulfate <=> Adenylyl sulfate. ATP + Sulfate <=> Diphosphate + Adenylyl sulfate (R00529, EC 2.7.7.4). Catalysed by bifunctional enzyme CysN/CysC: cysN (BCGMEX_1317); sulfate adenylyltransferase subunit 2: cysD (BCGMEX_1316).
  L-Asparagine <=> L-Aspartate. ATP + L-Aspartate + L-Glutamine + H2O <=> AMP + Diphosphate + L-Asparagine + L-Glutamate (R00578, EC 6.3.5.4). Catalysed by asparagine synthase (glutamine-hydrolysing): asnB (BCGMEX_2204).
  Ethanol <=> Acetaldehyde. Ethanol + NADP+ <=> Acetaldehyde + NADPH + H+ (R00746, EC 1.1.1.2). Catalysed by alcohol dehydrogenase (NADP+): adhC (BCGMEX_3066).
  Ethanol <=> Acetaldehyde. Ethanol + NAD+ <=> Acetaldehyde + NADH + H+ (R00754, EC 1.1.1.1). Catalysed by alcohol dehydrogenase: adhE1 (BCGMEX_0168c), adh (BCGMEX_1554); S-(hydroxymethyl)glutathione dehydrogenase / alcohol dehydrogenase: adhB (BCGMEX_0784c); alcohol dehydrogenase, propanol-preferring: adhA (BCGMEX_1879).
  5-Phosphoribosylamine <=> 5-Phospho-alpha-D-ribose 1-diphosphate. 5-Phosphoribosylamine + Diphosphate + L-Glutamate <=> L-Glutamine + 5-Phospho-alpha-D-ribose 1-diphosphate + H2O (R01072, EC 2.4.2.14). Catalysed by amidophosphoribosyltransferase: purF (BCGMEX_0831).
  L-Leucine <=> 4-Methyl-2-oxopentanoate. L-Leucine + 2-Oxoglutarate <=> 4-Methyl-2-oxopentanoate + L-Glutamate (R01090, EC 2.6.1.42). Catalysed by branched-chain amino acid aminotransferase: ilvE.
  Butanoyl-CoA <=> Crotonoyl-CoA. Butanoyl-CoA + FAD <=> FADH2 + Crotonoyl-CoA (R01175, EC 1.3.8.7). Catalysed by acyl-CoA dehydrogenase: fadE1 (BCGMEX_0135c), fadE2 (BCGMEX_0160c), fadE4 (BCGMEX_0237), fadE13 (BCGMEX_1001c), fadE23 (BCGMEX_3160).
  beta-D-Glucose <=> beta-D-Glucose 6-phosphate. ATP + beta-D-Glucose <=> ADP + beta-D-Glucose 6-phosphate (R01600, EC 2.7.1.2). Catalysed by glucokinase: BCGMEX_0670.
  beta-D-Glucose <=> beta-D-Glucose 6-phosphate. Polyphosphate + beta-D-Glucose <=> Polyphosphate + beta-D-Glucose 6-phosphate (R02187, EC 2.7.1.63). Catalysed by polyphosphate glucokinase: ppgK (BCGMEX_2708).
  Apo-[acyl-carrier protein] <=> Acyl-carrier protein. CoA + Apo-[acyl-carrier protein] <=> Adenosine 3',5'-bisphosphate + Acyl-carrier protein (R01625, EC 2.7.8.7). Catalysed by holo-[acyl-carrier protein] synthase: acpS (BCGMEX_2536c); enterobactin synthetase component D / holo-[acyl-carrier protein] synthase: BCGMEX_2805c.
  alpha-D-Glucose <=> alpha-D-Glucose 6-phosphate. ATP + alpha-D-Glucose <=> ADP + alpha-D-Glucose 6-phosphate (R01786, EC 2.7.1.2). Catalysed by glucokinase: BCGMEX_0670.
  (S)-3-Hydroxybutanoyl-CoA <=> Acetoacetyl-CoA. (S)-3-Hydroxybutanoyl-CoA + NAD+ <=> Acetoacetyl-CoA + NADH + H+ (R01975, EC 1.1.1.35). Catalysed by 3-hydroxyacyl-CoA dehydrogenase / enoyl-CoA hydratase / 3-hydroxybutyryl-CoA epimerase: fadB (BCGMEX_0883).
  alpha-D-Glucose <=> alpha-D-Glucose 6-phosphate. Polyphosphate + alpha-D-Glucose <=> Polyphosphate + alpha-D-Glucose 6-phosphate (R02189, EC 2.7.1.63). Catalysed by polyphosphate glucokinase: ppgK.
  N-Acetylornithine <=> N-Acetyl-L-glutamate 5-semialdehyde. N-Acetylornithine + 2-Oxoglutarate <=> N-Acetyl-L-glutamate 5-semialdehyde + L-Glutamate (R02283, EC 2.6.1.11). Catalysed by acetylornithine/N-succinyldiaminopimelate aminotransferase: argD (BCGMEX_1666).
  Prunasin <=> Mandelonitrile. Prunasin + H2O <=> Mandelonitrile + D-Glucose (R02558, EC 3.2.1.21). Catalysed by beta-glucosidase: bglS.
  Long-chain acyl-CoA <=> Long-chain alcohol. Long-chain acyl-CoA + 2 NADPH + 2 H+ <=> Long-chain alcohol + 2 NADP+ + CoA (R10104, EC 1.2.1.84). Catalysed by alcohol-forming fatty acyl-CoA reductase: acrA1 (BCGMEX_3458).
  Long-chain alcohol <=> Wax ester. Long-chain acyl-CoA + Long-chain alcohol <=> CoA + Wax ester (R13459, EC 2.3.1.75). Catalysed by wax synthase / diacylglycerol O-acyltransferase: BCGMEX_0227, BCGMEX_0918, BCGMEX_1458, BCGMEX_1773, BCGMEX_2288, BCGMEX_2493c, BCGMEX_3109, tgs4, BCGMEX_3150c, BCGMEX_3261c, BCGMEX_3441, BCGMEX_3542c, BCGMEX_3795c, BCGMEX_3800c.
  Prunasin <=> Amygdalin. Prunasin + D-Glucose <=> Amygdalin + H2O (R02985, EC 3.2.1.21). Catalysed by beta-glucosidase: bglS.
  (S)-3-Hydroxybutanoyl-CoA <=> Crotonoyl-CoA. (S)-3-Hydroxybutanoyl-CoA <=> Crotonoyl-CoA + H2O (R03026, EC 4.2.1.17). Catalysed by enoyl-CoA hydratase: echA8 (BCGMEX_1100c), echA12 (BCGMEX_1505), echA14 (BCGMEX_2495), echA17 (BCGMEX_3060c); 3-hydroxyacyl-CoA dehydrogenase / enoyl-CoA hydratase / 3-hydroxybutyryl-CoA epimerase: fadB.
  (S)-2-Methylbutanoyl-CoA <=> 2-Methylbut-2-enoyl-CoA. (S)-2-Methylbutanoyl-CoA + Acceptor <=> 2-Methylbut-2-enoyl-CoA + Reduced acceptor (R03172, EC 1.3.8.5, 1.3.8.7). Catalysed by acyl-CoA dehydrogenase: fadE1, fadE2, fadE4, fadE13, fadE23; short-chain 2-methylacyl-CoA dehydrogenase: fadE19 (BCGMEX_2512c).
  Links (S)-2-Methylbutanoyl-CoA and CoA. (S)-2-Methylbutanoyl-CoA + Enzyme N6-(dihydrolipoyl)lysine <=> CoA + [Dihydrolipoyllysine-residue (2-methylpropanoyl)transferase] S-(2-methylbutanoyl)dihydrolipoyllysine (R03174, EC 2.3.1.168). Catalysed by 2-oxoisovalerate dehydrogenase E2 component (dihydrolipoyl transacylase): pdhC (BCGMEX_2507c).
  5-Phosphoribosylamine <=> 5'-Phosphoribosylglycinamide. ATP + 5-Phosphoribosylamine + Glycine <=> ADP + Orthophosphate + 5'-Phosphoribosylglycinamide (R04144, EC 6.3.4.13). Catalysed by phosphoribosylamine---glycine ligase: purD (BCGMEX_0795).
  5'-Phosphoribosylglycinamide <=> 5'-Phosphoribosyl-N-formylglycinamide. 10-Formyltetrahydrofolate + 5'-Phosphoribosylglycinamide <=> Tetrahydrofolate + 5'-Phosphoribosyl-N-formylglycinamide (R04325, EC 2.1.2.2). Catalysed by phosphoribosylglycinamide formyltransferase 1: purN (BCGMEX_0981).
  5'-Phosphoribosyl-N-formylglycinamide <=> 2-(Formamido)-N1-(5'-phosphoribosyl)acetamidine. ATP + 5'-Phosphoribosyl-N-formylglycinamide + L-Glutamine + H2O <=> ADP + Orthophosphate + 2-(Formamido)-N1-(5'-phosphoribosyl)acetamidine + L-Glutamate (R04463, EC 6.3.5.3). Catalysed by phosphoribosylformylglycinamidine synthase subunit PurS: BCGMEX_0811; phosphoribosylformylglycinamidine synthase subunit PurQ / glutaminase: purQ; phosphoribosylformylglycinamidine synthase subunit PurL: purL (BCGMEX_0826).
  2-(Formamido)-N1-(5'-phosphoribosyl)acetamidine <=> Aminoimidazole ribotide. ATP + 2-(Formamido)-N1-(5'-phosphoribosyl)acetamidine <=> ADP + Orthophosphate + Aminoimidazole ribotide (R04208, EC 6.3.3.1). Catalysed by phosphoribosylformylglycinamidine cyclo-ligase: purM (BCGMEX_0832).
  Aminoimidazole ribotide <=> 5-Carboxyamino-1-(5-phospho-D-ribosyl)imidazole. ATP + Aminoimidazole ribotide + HCO3- <=> ADP + Orthophosphate + 5-Carboxyamino-1-(5-phospho-D-ribosyl)imidazole (R07404, EC 6.3.4.18). Catalysed by 5-(carboxyamino)imidazole ribonucleotide synthase: purK (BCGMEX_3303c).
  5-Carboxyamino-1-(5-phospho-D-ribosyl)imidazole <=> 1-(5-Phospho-D-ribosyl)-5-amino-4-imidazolecarboxylate (R07405, EC 5.4.99.18). Catalysed by 5-(carboxyamino)imidazole ribonucleotide mutase: purE (BCGMEX_3302c).
  1-(5-Phospho-D-ribosyl)-5-amino-4-imidazolecarboxylate <=> 1-(5'-Phosphoribosyl)-5-amino-4-(N-succinocarboxamide)-imidazole. ATP + 1-(5-Phospho-D-ribosyl)-5-amino-4-imidazolecarboxylate + L-Aspartate <=> ADP + Orthophosphate + 1-(5'-Phosphoribosyl)-5-amino-4-(N-succinocarboxamide)-imidazole (R04591, EC 6.3.2.6). Catalysed by phosphoribosylaminoimidazole-succinocarboxamide synthase: purC (BCGMEX_0803).
  1-(5'-Phosphoribosyl)-5-amino-4-(N-succinocarboxamide)-imidazole <=> 1-(5'-Phosphoribosyl)-5-amino-4-imidazolecarboxamide. 1-(5'-Phosphoribosyl)-5-amino-4-(N-succinocarboxamide)-imidazole <=> Fumarate + 1-(5'-Phosphoribosyl)-5-amino-4-imidazolecarboxamide (R04559, EC 4.3.2.2). Catalysed by adenylosuccinate lyase: purB (BCGMEX_0800).
  1-(5'-Phosphoribosyl)-5-amino-4-imidazolecarboxamide <=> 1-(5'-Phosphoribosyl)-5-formamido-4-imidazolecarboxamide. 10-Formyltetrahydrofolate + 1-(5'-Phosphoribosyl)-5-amino-4-imidazolecarboxamide <=> Tetrahydrofolate + 1-(5'-Phosphoribosyl)-5-formamido-4-imidazolecarboxamide (R04560, EC 2.1.2.3). Catalysed by phosphoribosylaminoimidazolecarboxamide formyltransferase / IMP cyclohydrolase: purH.
  5'-Phosphoribosylglycinamide <=> 5'-Phosphoribosyl-N-formylglycinamide. Formate + ATP + 5'-Phosphoribosylglycinamide <=> ADP + Orthophosphate + 5'-Phosphoribosyl-N-formylglycinamide (R06974, EC 6.3.1.21). Catalysed by phosphoribosylglycinamide formyltransferase 2: purT (BCGMEX_0396).
  (2S,3S)-3-Hydroxy-2-methylbutanoyl-CoA <=> 2-Methylacetoacetyl-CoA. (2S,3S)-3-Hydroxy-2-methylbutanoyl-CoA + NAD+ <=> 2-Methylacetoacetyl-CoA + NADH + H+ (R04203, EC 1.1.1.35). Catalysed by 3-hydroxyacyl-CoA dehydrogenase / enoyl-CoA hydratase / 3-hydroxybutyryl-CoA epimerase: fadB.
  (2S,3S)-3-Hydroxy-2-methylbutanoyl-CoA <=> 2-Methylbut-2-enoyl-CoA. (2S,3S)-3-Hydroxy-2-methylbutanoyl-CoA <=> 2-Methylbut-2-enoyl-CoA + H2O (R04204, EC 4.2.1.17). Catalysed by enoyl-CoA hydratase: echA8, echA12, echA14, echA17; 3-hydroxyacyl-CoA dehydrogenase / enoyl-CoA hydratase / 3-hydroxybutyryl-CoA epimerase: fadB.
  2-Octaprenyl-6-methoxy-1,4-benzoquinone <=> 2-Octaprenyl-3-methyl-6-methoxy-1,4-benzoquinone. 2-Octaprenyl-6-methoxy-1,4-benzoquinone + S-Adenosyl-L-methionine <=> 2-Octaprenyl-3-methyl-6-methoxy-1,4-benzoquinone + S-Adenosyl-L-homocysteine (R04990). Catalysed by demethylmenaquinone methyltransferase / 2-methoxy-6-polyprenyl-1,4-benzoquinol methylase: ubiE.
  1,7-Dimethylxanthine <=> 5-Acetylamino-6-formylamino-3-methyluracil (R07940, EC 2.3.1.5). Catalysed by arylamine N-acetyltransferase: nat (BCGMEX_3628c).
  dTDP-6-deoxy-beta-L-talose <=> dTDP-L-rhamnose (R10279, EC 5.1.3.25). Catalysed by dTDP-L-rhamnose 4-epimerase: galE3 (BCGMEX_0551).
  Very-long-chain acyl-CoA <=> Very-long-chain alpha-carboxyacyl-CoA. ATP + Very-long-chain acyl-CoA + HCO3- <=> ADP + Orthophosphate + Very-long-chain alpha-carboxyacyl-CoA (R13256, EC 6.4.1.-). Catalysed by acetyl-CoA/propionyl-CoA/long-chain acyl-CoA carboxylase, biotin carboxylase, biotin carboxyl carrier protein: accA3; long-chain acyl-CoA carboxylase carboxyl transferase subunit: accD4 (BCGMEX_3862c); propionyl-CoA/long-chain acyl-CoA carboxylase carboxyl transferase subunit: accD5; acyl-CoA carboxylase epsilon subunit: BCGMEX_3308.
  Links Long-chain (3R)-3-hydroxyacyl-[acyl-carrier protein] and Long-chain trans-2-enoyl-[acyl-carrier protein]. Long-chain (3R)-3-hydroxyacyl-[acyl-carrier protein] <=> Long-chain trans-2-enoyl-[acyl-carrier protein] + H2O (R13260, EC 4.2.1.-). Catalysed by meromycolic acid (3R)-3-hydroxyacyl-[acyl-carrier protein] dehydratase HadA: BCGMEX_0655; meromycolic acid (3R)-3-hydroxyacyl-[acyl-carrier protein] dehydratase HadB: BCGMEX_0656.
  Links Very-long-chain (3R)-3-hydroxyacyl-[acyl-carrier protein] and Very-long-chain 3-oxoacyl-[acyl-carrier protein]. Very-long-chain (3R)-3-hydroxyacyl-[acyl-carrier protein] + NADP+ <=> Very-long-chain 3-oxoacyl-[acyl-carrier protein] + NADPH + H+ (R13263, EC 1.1.1.-). Catalysed by meromycolic acid 3-oxoacyl-[acyl-carrier protein] reductase: fabG1.
  Links Very-long-chain (3R)-3-hydroxyacyl-[acyl-carrier protein] and Very-long-chain trans-2-enoyl-[acyl-carrier protein]. Very-long-chain (3R)-3-hydroxyacyl-[acyl-carrier protein] <=> Very-long-chain trans-2-enoyl-[acyl-carrier protein] + H2O (R13264, EC 4.2.1.-). Catalysed by meromycolic acid (3R)-3-hydroxyacyl-[acyl-carrier protein] dehydratase HadA: BCGMEX_0655; meromycolic acid (3R)-3-hydroxyacyl-[acyl-carrier protein] dehydratase HadB: BCGMEX_0656.
  Links Very-long-chain acyl-[acyl-carrier protein] and Very-long-chain trans-2-enoyl-[acyl-carrier protein]. Very-long-chain acyl-[acyl-carrier protein] + NAD+ <=> Very-long-chain trans-2-enoyl-[acyl-carrier protein] + NADH + H+ (R13265, EC 1.3.1.118). Catalysed by meromycolic acid enoyl-[acyl-carrier protein] reductase: inhA.
  Meromycolic acid <=> Meromycoloyl-[acp Pks13]. ATP + Meromycolic acid + Acyl-carrier protein <=> AMP + Diphosphate + Meromycoloyl-[acp Pks13] (R13274, EC 6.2.1.-). Catalysed by fatty acyl-AMP ligase FadD32: fadD32 (BCGMEX_3864c).
  Trehalose mycolic-beta-ketoester <=> Trehalose monomycolate. Trehalose monomycolate + NADP+ <=> Trehalose mycolic-beta-ketoester + NADPH + H+ (R13276). Catalysed by mycolic acid reductase: BCGMEX_2521.
  Trehalose monomycolate <=> Trehalose dimycolate + alpha,alpha-Trehalose. 2 Trehalose monomycolate <=> alpha,alpha-Trehalose + Trehalose dimycolate (R13277, EC 2.3.1.122). Catalysed by diacylglycerol O-acyltransferase / trehalose O-mycolyltransferase / mycolyltransferase Ag85: fbpC, fbpB, fbpA.
  Trehalose dimycolate <=> Mycolic acid. Trehalose dimycolate + H2O <=> Mycolic acid + Trehalose monomycolate (R13279). Catalysed by trehalose dimycolate hydrolase: cut3 (BCGMEX_3515).
  UDP-glucose <=> D-Glucose 1-phosphate. UTP + D-Glucose 1-phosphate <=> Diphosphate + UDP-glucose (R00289, EC 2.7.7.9). Catalysed by UTP--glucose-1-phosphate uridylyltransferase: galU (BCGMEX_1020).
  UDP-glucose <=> Amylose. UDP-glucose + Amylose <=> UDP + Amylose (R00292, EC 2.4.1.11). Catalysed by glycogen synthase: BCGMEX_3052.
  Sucrose <=> D-Fructose. Sucrose + H2O <=> D-Fructose + D-Glucose (R00801, EC 3.2.1.20). Catalysed by alpha-glucosidase: aglA (BCGMEX_2482).
  UDP-glucose <=> alpha,alpha'-Trehalose 6-phosphate. UDP-glucose + alpha-D-Glucose 6-phosphate <=> UDP + alpha,alpha'-Trehalose 6-phosphate (R02737, EC 2.4.1.15). Catalysed by trehalose 6-phosphate synthase: otsA (BCGMEX_3552).
  alpha,alpha'-Trehalose 6-phosphate <=> alpha,alpha-Trehalose. alpha,alpha'-Trehalose 6-phosphate + H2O <=> alpha,alpha-Trehalose + Orthophosphate (R02778, EC 3.1.3.12). Catalysed by trehalose 6-phosphate phosphatase: otsB2 (BCGMEX_3442).
  (S)-3-Methyl-2-oxopentanoic acid + Enzyme N6-(lipoyl)lysine <=> [Dihydrolipoyllysine-residue (2-methylpropanoyl)transferase] S-(2-methylbutanoyl)dihydrolipoyllysine + CO2 (R04225, EC 1.2.4.4). Catalysed by 2-oxoisovalerate dehydrogenase E1 component subunit alpha: pdhA (BCGMEX_2509c); 2-oxoisovalerate dehydrogenase E1 component subunit beta: pdhB (BCGMEX_2508c).
  Prephytoene diphosphate <=> all-trans-Phytoene + Diphosphate (R07270, EC 2.5.1.32). Catalysed by 15-cis-phytoene synthase: phyA.
  Enzyme N6-(dihydrolipoyl)lysine + NAD+ <=> Enzyme N6-(lipoyl)lysine + NADH + H+ (R07618, EC 1.8.1.4). Catalysed by dihydrolipoyl dehydrogenase: lpd.
  Long-chain acyl-[acyl-carrier protein] + NAD+ <=> Long-chain trans-2-enoyl-[acyl-carrier protein] + NADH + H+ (R13261, EC 1.3.1.118). Catalysed by meromycolic acid enoyl-[acyl-carrier protein] reductase: inhA.

Other genes on the map
  ppdK (BCGMEX_1160c): Putative pyruvate, phosphate dikinase [K01006; EC 2.7.9.1]
  fabH (BCGMEX_0548c): 3-oxoacyl-(acyl-carrier-protein) synthase III [K11608; EC 2.3.1.301]
  pks13 (BCGMEX_3863c): Polyketide synthase [K12437]

Modules complete in this genome
  Valine/isoleucine biosynthesis, pyruvate => valine / 2-oxobutanoate => isoleucine (M00019)
  Cysteine biosynthesis, serine => cysteine (M00021)
  C10-C20 isoprenoid biosynthesis, bacteria (M00364)
  C10-C20 isoprenoid biosynthesis, archaea (M00365)
  Histidine biosynthesis, PRPP => histidine (M00026)
  Glyoxylate cycle (M00012)
  Pantothenate biosynthesis, valine/L-aspartate => pantothenate (M00119)
  Threonine biosynthesis, aspartate => homoserine => threonine (M00018)
  C5 isoprenoid biosynthesis, non-mevalonate pathway (M00096)
  Leucine biosynthesis, 2-oxoisovalerate => 2-oxoisocaproate (M00432)
  Siroheme biosynthesis, glutamyl-tRNA => siroheme (M00846)
  dTDP-L-Rha biosynthesis, Glc-1P => dTDP-L-Rha (M00793)
  Ergothioneine biosynthesis, bacteria, histidine => ergothioneine (M01062)
  Ornithine-ammonia cycle (M00978)

Related pathways
  Glycolysis / Gluconeogenesis; Citrate cycle (TCA cycle); Pentose phosphate pathway; Ascorbate and aldarate metabolism; Steroid biosynthesis; Ubiquinone and other terpenoid-quinone biosynthesis; Arginine biosynthesis; Purine metabolism; Alanine, aspartate and glutamate metabolism; Glycine, serine and threonine metabolism; Monobactam biosynthesis; Cysteine and methionine metabolism; Valine, leucine and isoleucine degradation; Valine, leucine and isoleucine biosynthesis; Lysine biosynthesis; Penicillin and cephalosporin biosynthesis; Carbapenem biosynthesis; Histidine metabolism; Tryptophan metabolism; Phenylalanine, tyrosine and tryptophan biosynthesis; Novobiocin biosynthesis; Cyanoamino acid metabolism; Starch and sucrose metabolism; Streptomycin biosynthesis; Polyketide sugar unit biosynthesis; Acarbose and validamycin biosynthesis; Glycerophospholipid metabolism; alpha-Linolenic acid metabolism; Glyoxylate and dicarboxylate metabolism; Butanoate metabolism; Riboflavin metabolism; Pantothenate and CoA biosynthesis; Porphyrin metabolism; Terpenoid backbone biosynthesis; Carotenoid biosynthesis; Biosynthesis of various plant secondary metabolites; Biosynthesis of siderophore group nonribosomal peptides
